VALINE, LEUCINE, AND ISOLEUCINE METABOLISM in an organism or community that the file does not name
Subsystem of reduced_model_S19 (LewisLabUCSD/iCHO3K), a genome-scale metabolic model of an organism or community that the file does not name. It holds 25 reactions and 39 genes.

1. acyl-CoA dehydrogenase (2-methylbutanoyl-CoA), mitochondrial, EC 1.3.99.3
   flavin adenine dinucleotide oxidized + 2-methylbutanoyl-coa => flavin adenine dinucleotide reduced + trans-2-methylbut-2-enoyl-coa  (mitochondrion)
   Genes: Acadsb

2. 2-Methylprop-2-enoyl-CoA (2-Methylbut-2-enoyl-CoA), mitochondrial, EC 4.2.1.17
   h2o + trans-2-methylbut-2-enoyl-coa <=> (s)-3-hydroxy-2-methylbutyryl-coa  (mitochondrion)
   Genes: Echs1 or (Hadha and Hadhb) or Ehhadh

3. 3-hydroxyacyl-CoA dehydrogenase (2-Methylacetoacetyl-CoA), mitochondrial, EC 1.1.1.178, 1.1.1.35
   nicotinamide adenine dinucleotide + (s)-3-hydroxy-2-methylbutyryl-coa <=> proton + nicotinamide adenine dinucleotide - reduced + 2-methyl-3-acetoacetyl-coa  (mitochondrion)
   Genes: Hsd17b10 or Ehhadh or Hadh

4. acetyl-CoA C-acetyltransferase, mitochondrial, EC 2.3.1.16, 2.3.1.9
   coenzyme a + 2-methyl-3-acetoacetyl-coa <=> acetyl-coa + propanoyl-coa  (mitochondrion)
   Genes: Acat1

5. Propionyl-CoA carboxylase, mitochondrial, EC 6.4.1.3
   atp c10h12n5o13p3 + bicarbonate + propanoyl-coa => proton + adp c10h12n5o10p2 + phosphate + (s)-methylmalonyl-coa(5-)  (mitochondrion)
   Genes: Pccb and Pcca

6. Methylmalonyl-CoA decarboxylase, mitochondrial, EC 4.1.1.41, 4.1.1.9
   proton + (s)-methylmalonyl-coa(5-) => co2 + propanoyl-coa  (mitochondrion)
   Genes: Mlycd

7. methylmalonyl-CoA epimerase/racemase, EC 5.1.99.1
   (r)-methylmalonyl-coa(5-) <=> (s)-methylmalonyl-coa(5-)  (mitochondrion)
   Genes: Mcee

8. (S)-Methylmalonyl-CoA hydrolase, EC 3.1.2.17
   h2o + (s)-methylmalonyl-coa(5-) => coenzyme a + proton + methylmalonate  (mitochondrion)
   Genes: Acsf3 or Acsf2

9. (S)-Methylmalonate semialdehyde:NAD+ oxidoreductase, mitochondrial, EC 1.2.1.3
   h2o + nicotinamide adenine dinucleotide + 2-methyl-3-oxopropanoate <=> 2 proton + nicotinamide adenine dinucleotide - reduced + methylmalonate  (mitochondrion)
   Genes: Aldh7a1 or Aldh2 or LOC100757658 or Aldh9a1 or Aldh1b1

10. (S)-2-Methylbutanoyl Coenzyme A:Acceptor 2, 3-Oxidoreductase Valine, Leucine And Isoleucine Degradation
   ubiquinone-10 + 2-methylbutanoyl-coa <=> ubiquinol-10 + trans-2-methylbut-2-enoyl-coa  (mitochondrion)
   Genes: (Acadm and Acadsb) or (Acadsb and Acads)

11. acyl-CoA dehydrogenase (isobutyryl-CoA), mitochondrial, EC 1.3.8, 1.3.99.3
   flavin adenine dinucleotide oxidized + isobutyryl-coa => flavin adenine dinucleotide reduced + 2-methylprop-2-enoyl-coa  (mitochondrion)
   Genes: Acadsb

12. 3-hydroxyacyl-CoA dehydratase (3-hydroxyisobutyryl-CoA) (mitochondria), EC 4.2.1.17
   h2o + 2-methylprop-2-enoyl-coa <=> (s)-3-hydroxyisobutyryl-coa  (mitochondrion)
   Genes: Echs1 or (Hadha and Hadhb) or Ehhadh

13. 3-hydroxyisobutyryl-CoA hydrolase, mitochondrial, EC 3.1.2.4
   h2o + (s)-3-hydroxyisobutyryl-coa => coenzyme a + proton + 3-hydroxy-2-methylpropanoate  (mitochondrion)
   Genes: Hibch

14. 3-hydroxyisobutyrate dehydrogenase, mitochondrial, EC 1.1.1.31
   nicotinamide adenine dinucleotide + 3-hydroxy-2-methylpropanoate <=> proton + nicotinamide adenine dinucleotide - reduced + 2-methyl-3-oxopropanoate  (mitochondrion)
   Genes: Hibadh

15. methylmalonate-semialdehyde dehydrogenase, EC 1.2.1.27
   coenzyme a + nicotinamide adenine dinucleotide + 2-methyl-3-oxopropanoate => nicotinamide adenine dinucleotide - reduced + co2 + propanoyl-coa  (mitochondrion)
   Genes: Aldh6a1

16. malonate-semialdehyde dehydrogenase (acetylating), mitochondrial, EC 1.2.1.18
   coenzyme a + nicotinamide adenine dinucleotide + 2-methyl-3-oxopropanoate => proton + nicotinamide adenine dinucleotide - reduced + (r)-methylmalonyl-coa(5-)  (mitochondrion)
   Genes: Aldh6a1

17. methylmalonyl-CoA mutase, EC 5.4.99.2
   (r)-methylmalonyl-coa(5-) <=> succinyl-coa  (mitochondrion)
   Genes: Mmut

18. 3-oxoacid CoA-transferase, EC 2.8.3.5
   succinyl-coa + acetoacetate <=> succinate + acetoacetyl-coa  (mitochondrion)
   Genes: Oxct1 or LOC100771204 or LOC100772647 or LOC113833845

19. (S)-3-Hydroxyisobutyryl Coenzyme A Hydro-Lyase Valine, Leucine And Isoleucine Degradation
   h2o + 2-methylprop-2-enoyl-coa => 3-hydroxyisobutyryl coenzyme a  (mitochondrion)
   Genes: Hadha and Ehhadh and Echs1

20. leucine transaminase, EC 2.6.1.42, 2.6.1.6, 2.6.1.67
   2-oxoglutarate + l-leucine <=> l-glutamate(1-) + 4-methyl-2-oxopentanoate  (cytosol)
   Genes: Bcat1

21. 2-oxoisovalerate dehydrogenase (acylating; 4-methyl-2-oxopentaoate), mitochondrial, EC 1.2.1, 1.2.1.25
   coenzyme a + nicotinamide adenine dinucleotide + 4-methyl-2-oxopentanoate => nicotinamide adenine dinucleotide - reduced + co2 + isovaleryl-coa  (mitochondrion)
   Genes: (LOC100759869 and Bckdhb and Bckdha and Dld) or (Bckdha and Bckdhb and LOC100759869 and LOC100774281)

22. 3-Methylbutanoyl Coenzyme A: (Acceptor) 2, 3-Oxidoreductase Valine, Leucine And Isoleucine Degradation
   ubiquinone-10 + isovaleryl-coa <=> ubiquinol-10 + 3-methylbut-2-enoyl-coa  (mitochondrion)
   Genes: Acadm or Ivd

23. methylcrotonoyl-CoA carboxylase, mitochondrial, EC 6.4.1.4
   atp c10h12n5o13p3 + bicarbonate + 3-methylbut-2-enoyl-coa => proton + adp c10h12n5o10p2 + phosphate + 3-methylglutaconyl-coa  (mitochondrion)
   Genes: Mccc1 and Mccc2

24. methylglutaconyl-CoA hydratase (reversible), mitochondrial, EC 4.2.1.18
   h2o + 3-methylglutaconyl-coa <=> hydroxymethylglutaryl coa c27h39n7o20p3s  (mitochondrion)
   Genes: Auh

25. 2-Methylpropanoyl Coenzyme A:Oxygen 2, 3-Oxidoreductase Valine, Leucine And Isoleucine Degradation
   ubiquinone-10 + isobutyryl-coa => ubiquinol-10 + 2-methylprop-2-enoyl-coa  (mitochondrion)
   Genes: Acads

Genes: Hibch, Acat1, Acadsb, Echs1, Hadha, Hadhb, Ehhadh, Hsd17b10, Hadh, Hibadh, Bcat1, Mccc1, Mccc2, Auh, Mlycd, Mcee, Mmut, Aldh6a1, Oxct1, LOC100771204, LOC100772647, LOC113833845, LOC100759869, Bckdhb, Bckdha, Dld, LOC100774281, Pccb, Pcca, Acads, Acsf3, Acsf2, Acadm, Aldh7a1, Aldh2, LOC100757658, Aldh9a1, Aldh1b1, Ivd